One subsystem of Methylacidiphylum fumariolicum Pic - GEMv1.0.2 (cristalzucsd/Methylacidiphilum_fumariolicum), a genome-scale metabolic model of an organism or community that the file does not name: 4 reactions and 1 gene.
The model file names no subsystems; reactions are grouped by the subsystem or pathway that their identifiers have in BiGG, VMH, KEGG or MetaCyc, so a group may be only a fragment of its pathway.

- Cu+ [cytosol] + H+ [periplasm] <-> Cu+ [extracellular] + H+ [cytosol]. Copper transport out via proton antiport, encoded by KZZ20_RS04255.
- N2 [extracellular] <-> N2 [periplasm]. Nitrogen exchange, diffusion (extra-organism to periplasm), no gene assigned.
- methane [extracellular] <-> methane [periplasm]. Methane Transport(extracellular via diffusion), no gene assigned.
- propan-1-ol [extracellular] <-> propan-1-ol [periplasm]. Propanol transport via diffusion (extracellular to periplasm), no gene assigned.

Subsystem: Transport, Outer Membrane